One subsystem of 1009464.3 (emmamglass/PATHGENN), a genome-scale metabolic model of Gardnerella vaginalis HMP9231: 66 reactions and 69 genes.
The model file names no subsystems; reactions are grouped by the subsystem or pathway that their identifiers have in BiGG, VMH, KEGG or MetaCyc, so a group may be only a fragment of its pathway.
Gene identifiers with a prefix, such as gvh:HMPREF9231_0002, appear to be sequence matches in KEGG and can belong to other species.

1. Deoxyadenosine 5'-Triphosphate:Dna Deoxynucleotidyltransferase (Dna-Directed), EC 2.7.7.7
   PPi → dATP  (cytosol)
   Genes: gvh:HMPREF9231_0002 or hho:HydHO_0530 or gvh:HMPREF9231_0826 or sphd:HY78_02190 or hcv:FTV88_1571 or sti:Sthe_0940 or gvh:HMPREF9231_1326 or gvh:HMPREF9231_1282 or gvh:HMPREF9231_1035 or gvg:HMPREF0421_21184 or gvh:HMPREF9231_0991

2. dATP:pyruvate 2-O-phosphotransferase, EC 2.7.1.40
   Phosphoenolpyruvate + H+ + dADP ⇌ Pyruvate + dATP  (cytosol)
   Genes: gvh:HMPREF9231_0596

3. GTP:pyruvate 2-O-phosphotransferase, EC 2.7.1.40
   GDP + Phosphoenolpyruvate + H+ ⇌ Pyruvate + GTP  (cytosol)
   Genes: gvh:HMPREF9231_0596

4. dATP:pyruvate O2-phosphotransferase, EC 2.7.1.40
   Phosphoenolpyruvate + H+ + dGDP ⇌ Pyruvate + dGTP  (cytosol)
   Genes: gvh:HMPREF9231_0596

5. 2'-Deoxyguanosine 5'-triphosphate diphosphohydrolase, EC 3.6.1.-, 3.6.1.19
   H2O + dGTP → dGMP + PPi + 2 H+  (cytosol)
   Genes: gvh:HMPREF9231_1158 or cst:CLOST_0588

6. Dgmp Phosphotransferase, EC 2.7.4.12, 2.7.4.8
   ATP + H+ + dGMP ⇌ dGDP + ADP  (cytosol)
   Genes: gvg:HMPREF0421_20760

7. 2'-Deoxyguanosine 5'-diphosphate:oxidized-thioredoxin, EC 1.17.4.1
   GDP + trdrd ⇌ H2O + dGDP + trdox  (cytosol)
   Genes: gvg:HMPREF0421_21333 or gvh:HMPREF9231_0189 or mev:Metev_0772

8. 2'-Deoxyadenosine 5'-diphosphate:oxidized-thioredoxin, EC 1.17.4.1
   ADP + trdrd ⇌ H2O + dADP + trdox  (cytosol)
   Genes: gvg:HMPREF0421_21333 or gvh:HMPREF9231_0189 or mev:Metev_0772

9. Atp:Damp Phosphotransferase, EC 2.7.4.11, 2.7.4.3
   dAMP + ATP + H+ ⇌ dADP + ADP  (cytosol)
   Genes: gvg:HMPREF0421_21262

10. 2'-Deoxyguanosine 5'-monophosphate phosphohydrolase, EC 3.1.3.5
   H2O + dGMP → Deoxyguanosine + Phosphate  (cytosol)
   Genes: bih:BIP78_1623

11. dGTP triphosphohydrolase, EC 3.1.5.1
   H2O + dGTP ⇌ Triphosphate + Deoxyguanosine + H+  (cytosol)
   Genes: gvg:HMPREF0421_20910

12. Deoxyguanosine 5'-Triphosphate:Dna Deoxynucleotidyltransferase (Dna-Directed), EC 2.7.7.7
   PPi → dGTP  (cytosol)
   Genes: gvh:HMPREF9231_0002 or hho:HydHO_0530 or gvh:HMPREF9231_0826 or sphd:HY78_02190 or hcv:FTV88_1571 or sti:Sthe_0940 or gvh:HMPREF9231_1326 or gvh:HMPREF9231_1282 or gvh:HMPREF9231_1035 or gvg:HMPREF0421_21184 or gvh:HMPREF9231_0991

13. Adenylate Cyclase, Nucleus, EC 4.6.1.1
   ATP → cAMP + PPi + H+  (cytosol)
   Genes: arp:NIES39_A07050 or teh:GKE56_07695 or aba:Acid345_2395 or ter:Tery_3412

14. Guanylate Cyclase, Nucleus, EC 4.6.1.1, 4.6.1.2
   GTP → cGMP + PPi + H+  (cytosol)
   Genes: arp:NIES39_A07050 or teh:GKE56_07695 or aba:Acid345_2395 or ter:Tery_3412

15. Glutamine Ribosylpyrophosphate 5-Phosphate Amidotransferase, EC 2.4.2.14
   H2O + L-Glutamine + PRPP → 5-Phosphoribosylamine + PPi + L-Glutamate + H+  (cytosol)
   Genes: gvg:HMPREF0421_20875

16. Phosphoribosylglycinamide Synthetase, EC 6.3.4.13
   ATP + Glycine + 5-Phosphoribosylamine → GAR + ADP + Phosphate + H+  (cytosol)
   Genes: gvg:HMPREF0421_20877

17. Phosphoribosylglycinamide Formyltransferase, EC 2.1.2.2
   10-Formyltetrahydrofolate + GAR ⇌ H+ + Tetrahydrofolate + N-Formyl-GAR  (cytosol)
   Genes: gvh:HMPREF9231_0696

18. 10-Formyltetrahydrofolate:5'-phosphoribosyl-5-amino-4-, EC 2.1.2.3
   10-Formyltetrahydrofolate + AICAR ⇌ FAICAR + Tetrahydrofolate  (cytosol)
   Genes: gvh:HMPREF9231_0718

19. IMP 1,2-hydrolase (decyclizing), EC 2.1.2.3, 3.5.4.10
   FAICAR → H2O + IMP  (cytosol)
   Genes: gvh:HMPREF9231_0718

20. IMP dehydrogenase, EC 1.1.1.205
   H2O + NAD + IMP ⇌ NADH + H+ + XMP  (cytosol)
   Genes: gvh:HMPREF9231_0768 or gvg:HMPREF0421_20943

21. Gmp Synthetase, EC 6.3.4.1, 6.3.5.2
   ATP + NH3 + XMP → PPi + AMP + 3 H+ + GMP  (cytosol)
   Genes: gvh:HMPREF9231_0973

22. Guanylate Kinase, EC 2.7.4.8
   ATP + H+ + GMP ⇌ ADP + GDP  (cytosol)
   Genes: gvg:HMPREF0421_20760

23. 5'-AMP nucleotidase, EC 3.1.3.5
   H2O + GMP ⇌ Phosphate + Guanosine  (cytosol)
   Genes: bih:BIP78_1623

24. Guanosine ribohydrolase, EC 3.2.2.1
   Guanosine + H2O ⇌ Guanine + beta-D-Ribofuranose  (cytosol)
   Genes: gvh:HMPREF9231_0670 or gvg:HMPREF0421_21146 or tta:Theth_1215 or gvh:HMPREF9231_1032

25. Diphosphate 5-Phospho-Alpha-D-Ribosyltransferase, EC 2.4.2.22, 2.4.2.7, 2.4.2.8
   Guanine + PRPP → GMP + PPi + H+  (cytosol)
   Genes: gvg:HMPREF0421_20441 or gvh:HMPREF9231_0433 or syf:Synpcc7942_2454 or gvg:HMPREF0421_20854

26. Inosinase, EC 3.2.2.1, 3.2.2.2
   Inosine + H2O ⇌ HYXN + beta-D-Ribofuranose  (cytosol)
   Genes: gvh:HMPREF9231_0670 or gvg:HMPREF0421_21146 or tta:Theth_1215 or gvh:HMPREF9231_1032

27. Hypoxanthine Phosphoribosyltransferase, EC 2.4.2.8
   HYXN + PRPP → IMP + PPi + H+  (cytosol)
   Genes: gvg:HMPREF0421_20441

28. 5'-AMP nucleotidase, EC 3.1.3.5, 3.1.3.99
   H2O + IMP ⇌ Phosphate + Inosine  (cytosol)
   Genes: bih:BIP78_1623

29. ADENYLOSUCCINATE-SYNTHASE-RXN, EC 6.3.4.4
   GTP + L-Aspartate + IMP → Phosphate + GDP + 2 H+ + Adenylosuccinate  (cytosol)
   Genes: gvg:HMPREF0421_20055

30. 6-N-(1,2-dicarboxyethyl)AMP AMP-lyase, EC 4.3.2.2
   Adenylosuccinate ⇌ AMP + Fumarate  (cytosol)
   Genes: gvh:HMPREF9231_0908

31. 6-N-(1,2-Dicarboxyethyl)Amp Amp-Lyase, EC 4.3.2.2
   SAICAR ⇌ Fumarate + AICAR  (cytosol)
   Genes: gvh:HMPREF9231_0908

32. N-Ribosyladenine Ribohydrolase, EC 3.2.2.1, 3.2.2.7
   Adenosine + H2O ⇌ Adenine + beta-D-Ribofuranose  (cytosol)
   Genes: gvh:HMPREF9231_0670 or gvg:HMPREF0421_21146 or tta:Theth_1215 or gvh:HMPREF9231_1032

33. ADENPRIBOSYLTRAN-RXN, EC 2.4.2.7, 2.4.2.8
   Adenine + PRPP → PPi + AMP + H+  (cytosol)
   Genes: gvg:HMPREF0421_20441 or syf:Synpcc7942_2454 or gvg:HMPREF0421_20854

34. Amp Phosphoribohydrolase, EC 3.2.2.4
   H2O + AMP ⇌ alpha-D-Ribose 5-phosphate + Adenine  (cytosol)
   Genes: prag:EKN56_03970

35. GMP synthase, EC 6.3.5.2
   H2O + ATP + L-Glutamine + XMP → PPi + AMP + L-Glutamate + 3 H+ + GMP  (cytosol)
   Genes: gvh:HMPREF9231_0973

36. Xanthosine 5'-Phosphate Phosphohydrolase, EC 3.1.3.5
   H2O + XMP → Phosphate + Xanthosine  (cytosol)
   Genes: bih:BIP78_1623

37. RXN0-363, EC 3.2.2.1, 3.2.2.8
   Xanthosine + H2O ⇌ D-Ribose + XAN  (cytosol)
   Genes: gvh:HMPREF9231_0670 or gvg:HMPREF0421_21146 or tta:Theth_1215 or gvh:HMPREF9231_1032

38. Xmp:Pyrophosphate Phosphoribosyltransferase, EC 2.4.2.22, 2.4.2.8
   XAN + PRPP → XMP + PPi + H+  (cytosol)
   Genes: gvg:HMPREF0421_20441 or gvh:HMPREF9231_0433

39. Phosphoribosylformylglycinamidine Synthase, EC 6.3.5.3
   N-Formyl-GAR + H2O + ATP + L-Glutamine → ADP + Phosphate + L-Glutamate + H+ + 5'-Phosphoribosylformylglycinamidine  (cytosol)
   Genes: gvh:HMPREF9231_0694

40. Phosphoribosylformylglycinamidine Cyclo-Ligase, EC 6.3.3.1
   5'-Phosphoribosylformylglycinamidine + ATP ⇌ AIR + ADP + Phosphate + H+  (cytosol)
   Genes: ruk:A4V00_16220 or clt:CM240_2724 or gvh:HMPREF9231_0692 or erm:EYR00_11420

41. 5-Amino-1-(5-Phospho-D-Ribosyl)Imidazole:Carbon-Dioxide Ligase (Adp-Forming), EC 6.3.4.18
   ATP + H2CO3 + AIR → 5-phosphoribosyl-5-carboxyaminoimidazole + ADP + Phosphate + 2 H+  (cytosol)
   Genes: gvg:HMPREF0421_20882

42. Sulfate Adenylyltransferase, EC 2.7.7.4
   APS + PPi → Sulfate + ATP  (cytosol)
   Genes: azt:TSH58p_03810 or pcay:FRD00_13355 or rpe:RPE_1761 or abq:ABAZ39_06030

43. Adenylylsulfate Kinase, EC 2.7.1.25
   ATP + APS ⇌ 3-phosphoadenylylsulfate + ADP + H+  (cytosol)
   Genes: azt:TSH58p_03810 or pcay:FRD00_13355 or rpe:RPE_1761 or abq:ABAZ39_06030

44. Gtp Diphosphokinase, EC 2.7.6.5
   ATP + GTP ⇌ Guanosine 5'-triphosphate,3'-diphosphate + AMP + 2 H+  (cytosol)
   Genes: gvg:HMPREF0421_21112 or gvh:HMPREF9231_0928 or gvh:HMPREF9231_0300

45. Guanosine-5'-Triphosphate,3'-Diphosphate Pyrophosphatase, EC 3.6.1.11, 3.6.1.40
   H2O + Guanosine 5'-triphosphate,3'-diphosphate → Phosphate + H+ + Guanosine 3',5'-bis(diphosphate)  (cytosol)
   Genes: gvh:HMPREF9231_0843

46. Guanosine-3',5'-bis(diphosphate) 3'-pyrophosphohydrolase, EC 3.1.7.2
   Guanosine 3',5'-bis(diphosphate) + H2O → GDP + PPi  (cytosol)
   Genes: gvh:HMPREF9231_0928

47. 2'-Deoxyinosine-5'-triphosphate pyrophosphohydrolase, EC 3.6.1.-, 3.6.1.19
   dITP + H2O → dIMP + PPi + 2 H+  (cytosol)
   Genes: gvh:HMPREF9231_1158 or cst:CLOST_0588

48. GTP diphosphohydrolase (diphosphate-forming), EC 3.6.1.19, 3.6.1.8
   H2O + GTP → PPi + 2 H+ + GMP  (cytosol)
   Genes: gvh:HMPREF9231_1158 or cst:CLOST_0588

49. Inosine 5'-triphosphate pyrophosphohydrolase, EC 3.6.1.-, 3.6.1.19, 3.6.1.8
   ITP + H2O → PPi + 2 H+ + IMP  (cytosol)
   Genes: gvh:HMPREF9231_1158 or cst:CLOST_0588

50. 3.6.4.9-RXN, EC 3.6.1.15, 3.6.1.3, 3.6.1.5
   H2O + ATP → ADP + Phosphate + H+  (cytosol)
   Genes: cmq:B840_02390 or cki:Calkr_2296 or cben:EG339_12470

51. AMP polynucleotidylexotransferase, EC 2.7.7.19, 2.7.7.48, 2.7.7.6
   PPi → ATP  (cytosol)
   Genes: gvh:HMPREF9231_0803 or gvg:HMPREF0421_21258 or gvh:HMPREF9231_0331 or gvh:HMPREF9231_0330

52. Gtp:Rna Guanylyltransferase (Dna-Directed), EC 2.7.7.48, 2.7.7.6
   PPi → GTP  (cytosol)
   Genes: gvh:HMPREF9231_0803 or gvg:HMPREF0421_21258 or gvh:HMPREF9231_0331 or gvh:HMPREF9231_0330

53. 1-(5'-Phosphoribosyl)-5-Amino-4-Imidazolecarboxamide:Pyrophosphate Phosphoribosyltransferase, EC 2.4.2.7
   5-Amino-4-imidazolecarboxyamide + PRPP → AICAR + PPi + H+  (cytosol)
   Genes: syf:Synpcc7942_2454 or gvg:HMPREF0421_20854

54. Adenylokinase, EC 2.7.4.3
   ATP + AMP + H+ ⇌ 2 ADP  (cytosol)
   Genes: gvg:HMPREF0421_21262

55. Phosphoribosylaminoimidazole-Succinocarboxamide Synthetase, EC 6.3.2.6
   5'-Phosphoribosyl-4-carboxy-5-aminoimidazole + ATP + L-Aspartate → SAICAR + ADP + Phosphate + 2 H+  (cytosol)
   Genes: gvh:HMPREF9231_0695

56. Polyribonucleotide:Phosphate Guanylyltransferase, EC 2.7.7.8
   Phosphate → GDP  (cytosol)
   Genes: gvh:HMPREF9231_1219

57. Polyribonucleotide:Phosphate Adenylyltransferase, EC 2.7.7.8
   Phosphate → ADP  (cytosol)
   Genes: gvh:HMPREF9231_1219

58. P1,P4-Bis(5'-nucleosyl)-tetraphosphate nucleotidohydrolase, EC 3.6.1.17
   XppppX + H2O → H+ + XMP + XTP  (cytosol)
   Genes: pas:Pars_2202

59. XTP pyrophosphohydrolase, EC 3.6.1.-, 3.6.1.19, 3.6.1.66
   XTP + H2O → PPi + 2 H+ + XMP  (cytosol)
   Genes: gvh:HMPREF9231_1158 or cst:CLOST_0588

60. Bis(5'-Nucleosyl)-Tetraphosphatase (Asymmetrical), EC 3.6.1.17
   GppppG + H2O → GTP + H+ + GMP  (cytosol)
   Genes: pas:Pars_2202

61. 5-carboxyamino-1-(5-phospho-D-ribosyl)imidazole carboxymutase, EC 5.4.99.18
   5'-Phosphoribosyl-4-carboxy-5-aminoimidazole → H+ + 5-phosphoribosyl-5-carboxyaminoimidazole  (cytosol)
   Genes: gvh:HMPREF9231_0685

62. 5'-Nucleotidase, EC 3.1.3.5
   H2O + AMP → Phosphate + Adenosine  (cytosol)
   Genes: bih:BIP78_1623

63. 2'-Deoxyadenosine 5'-monophosphate phosphohydrolase, EC 3.1.3.5
   H2O + dAMP → Deoxyadenosine + Phosphate  (cytosol)
   Genes: bih:BIP78_1623

64. APS:ATP adenylyltransferase, EC 2.7.7.53
   ATP + APS → Sulfate + H+ + AppppA  (cytosol)
   Genes: cef:CE0265

65. P1,P4-Bis(5'-Adenosyl)-Tetraphosphate Adenylohydrolase, EC 3.6.1.17, 3.6.1.61
   AppppA + H2O ⇌ ATP + AMP + H+  (cytosol)
   Genes: pas:Pars_2202

66. ADP:ATP adenylyltransferase, EC 2.7.7.53
   ATP + ADP → Phosphate + H+ + AppppA  (cytosol)
   Genes: cef:CE0265

Genes: gvh:HMPREF9231_0002, hho:HydHO_0530, gvh:HMPREF9231_0826, sphd:HY78_02190, hcv:FTV88_1571, sti:Sthe_0940, gvh:HMPREF9231_1326, gvh:HMPREF9231_1282, gvh:HMPREF9231_1035, gvg:HMPREF0421_21184, gvh:HMPREF9231_0991, arp:NIES39_A07050, teh:GKE56_07695, aba:Acid345_2395, ter:Tery_3412, gvg:HMPREF0421_20441, syf:Synpcc7942_2454, gvg:HMPREF0421_20854, gvh:HMPREF9231_0433, gvg:HMPREF0421_20875, azt:TSH58p_03810, pcay:FRD00_13355, rpe:RPE_1761, abq:ABAZ39_06030, gvg:HMPREF0421_21112, gvh:HMPREF9231_0928, gvh:HMPREF9231_0300, ruk:A4V00_16220, clt:CM240_2724, gvh:HMPREF9231_0692, erm:EYR00_11420, gvh:HMPREF9231_1158, cst:CLOST_0588, cmq:B840_02390, cki:Calkr_2296, cben:EG339_12470, gvh:HMPREF9231_0670, gvg:HMPREF0421_21146, tta:Theth_1215, gvh:HMPREF9231_1032, gvg:HMPREF0421_20760, gvh:HMPREF9231_0803, gvg:HMPREF0421_21258, gvh:HMPREF9231_0331, gvh:HMPREF9231_0330, gvg:HMPREF0421_21262, gvg:HMPREF0421_21333, gvh:HMPREF9231_0189, mev:Metev_0772, gvh:HMPREF9231_0768, gvg:HMPREF0421_20943, gvh:HMPREF9231_0695, gvh:HMPREF9231_1219, gvh:HMPREF9231_0718, gvg:HMPREF0421_20882, gvh:HMPREF9231_0694, gvh:HMPREF9231_0973, gvg:HMPREF0421_20877, pas:Pars_2202, gvh:HMPREF9231_0596, gvh:HMPREF9231_0908, gvh:HMPREF9231_0685, gvh:HMPREF9231_0843, gvh:HMPREF9231_0696, bih:BIP78_1623, gvg:HMPREF0421_20910, cef:CE0265, prag:EKN56_03970, gvg:HMPREF0421_20055

Subsystem: Purine metabolism